One subsystem of P2_D5 (Mvgnu/glyclact), a genome-scale metabolic model of an organism or community that the file does not name: 4 reactions and 3 genes.
The model file names no subsystems; reactions are grouped by the subsystem or pathway that their identifiers have in BiGG, VMH, KEGG or MetaCyc, so a group may be only a fragment of its pathway.

1. CELLBpts_2
   Cellobiose [extracellular space] + 2 H+ [cytosol] + Phosphoenolpyruvate [cytosol] -> Cellobiose 6 phosphate C12H21O14P [cytosol] + Pyruvate [cytosol]
   Genes: NAIGPMMC_03821 or NAIGPMMC_03822 or (NAIGPMMC_03821 and NAIGPMMC_03822)

2. FUCpts
   L-fuculose [extracellular space] + Phosphoenolpyruvate [cytosol] -> L-Fuculose 1-phosphate [cytosol] + Pyruvate [cytosol]

3. D-sorbitol transport via PEP:Pyr PTS
   Phosphoenolpyruvate [cytosol] + D-Sorbitol [extracellular space] -> Pyruvate [cytosol] + D-Sorbitol 6-phosphate [cytosol]
   Genes: NAIGPMMC_02338

4. UACCpts
   H2O [cytosol] + Phosphoenolpyruvate [cytosol] + UDP-N-acetyl-3-O-(1-carboxyvinyl)-D-glucosamine [extracellular space] -> 3 H+ [cytosol] + Phosphate [cytosol] + Pyruvate [cytosol] + UDP-N-acetyl-3-O-(1-carboxyvinyl)-D-glucosamine [cytosol]

Genes: NAIGPMMC_03821, NAIGPMMC_03822, NAIGPMMC_02338

Subsystem: PEP-dependent transporter